Lactobacillus sp. HMSC068F07 (Tjmoutinho/Lactobacillus): Pentose and glucuronate interconversions
Organism: Lactobacillus sp. HMSC068F07
14 reactions and 16 genes.
The model file names no subsystems; reactions are grouped by the subsystem or pathway that their identifiers have in BiGG, VMH, KEGG or MetaCyc, so a group may be only a fragment of its pathway.

- ATP + D-Ribulose <=> ADP + H+ + D-Ribulose5-phosphate in the cytosol. ATP:D-ribulose 5-phosphotransferase (EC 2.7.1.16, 2.7.1.47), encoded by 1739365_._3_._peg_._1064.
- Xylose <=> D-Lyxulose in the cytosol. D-xylose aldose-ketose-isomerase (EC 5.3.1.5), encoded by 1739365_._3_._peg_._2269.
- UTP + Glucose-1-phosphate <=> PPi + UDP-glucose in the cytosol. UTP:alpha-D-glucose-1-phosphate uridylyltransferase (EC 2.7.7.9), encoded by 1739365_._3_._peg_._1204.
- H2O + Digalacturonate <=> 2 D-Galacturonate in the cytosol. rxn05122 (EC 3.2.1.67), encoded by 1739365_._3_._peg_._1367.
- D-Galacturonate <=> D-Tagaturonate in the cytosol. D-Galacturonate aldose-ketose-isomerase (EC 5.3.1.12), encoded by 1739365_._3_._peg_._1320.
- ATP + L-Lyxulose <=> ADP + H+ + L-Xylulose 1-phosphate in the cytosol. ATP:L-xylulose 1-phosphotransferase (EC 2.7.1.5), encoded by 1739365_._3_._peg_._1618.
- L-Xylulose 1-phosphate <=> Glycerone-phosphate + Glycolaldehyde in the cytosol. L-xylulose 1-phosphate glycolaldehyde-lyase (glycerone-phosphate-forming) (EC 4.1.2.19), encoded by 1739365_._3_._peg_._1543 or 1739365_._3_._peg_._2837.
- L-ribulose-5-phosphate <=> L-Xylulose 5-phosphate in the cytosol. L-ribulose-5-phosphate 3-epimerase (EC 5.-.-.-, 5.1.3.1, 5.1.3.22), encoded by 1739365_._3_._peg_._2559 or 1739365_._3_._peg_._831.
- NAD + D-Mannonate <=> NADH + H+ + D-Fructuronate in the cytosol. D-Mannonate:NAD+ 5-oxidoreductase (EC 1.1.1.57), encoded by 1739365_._3_._peg_._1318.
- Glucuronate <=> D-Fructuronate in the cytosol. D-glucuronate aldose-ketose-isomerase (EC 5.3.1.12), encoded by 1739365_._3_._peg_._1320.
- NADP + L-Lyxitol <=> NADPH + H+ + L-Arabinose in the cytosol. L-Arabitol:NADP+ 1-oxidoreductase (EC 1.1.1.21), encoded by 1739365_._3_._peg_._2906.
- L-Arabinose <=> L-Ribulose in the cytosol. L-Arabinose aldose-ketose-isomerase (EC 5.3.1.4), encoded by 1739365_._3_._peg_._1576 or 1739365_._3_._peg_._522.
- D-Mannonate => H2O + 2-keto-3-deoxygluconate in the cytosol. D-mannonate hydro-lyase (EC 4.2.1.8), encoded by 1739365_._3_._peg_._1319.
- NAD + 2-keto-3-deoxygluconate <=> NADH + H+ + 2,5-Diketo-3-deoxy-D-gluconate in the cytosol. 2-Dehydro-3-deoxy-D-gluconate:NAD+ 5-oxidoreductase (EC 1.1.1.125, 1.1.1.127), encoded by 1739365_._3_._peg_._1584 or 1739365_._3_._peg_._1584.